# Cardiolipin Biosynthesis CL(18:1(9Z)/18:1(9Z)/22:5(4Z,7Z,10Z,13Z,16Z)/18:0) (SMP0079267, PW080283)

Organism: Bos taurus
Category: Metabolite Pathway / Metabolic
Propagated by homology from SMP0029069

## Summary
Cardiolipin (CL) is an important component of the inner mitochondrial membrane where it constitutes about 20% of the total lipid composition. It is essential for the optimal function of numerous enzymes that are involved in mitochondrial energy metabolism. (Wikipedia) Cardiolipin biosynthesis occurs mainly in the mitochondria, but there also exists an alternative synthesis route for CDP-diacylglycerol that takes place in the endoplasmic reticulum. This second route may supplement this pathway. All membrane-localized enzymes are coloured dark green in the image. First, dihydroxyacetone phosphate (or glycerone phosphate) from glycolysis is used by the cytosolic enzyme glycerol-3-phosphate dehydrogenase [NAD(+)] to synthesize sn-glycerol 3-phosphate. Second, the mitochondrial outer membrane enzyme glycerol-3-phosphate acyltransferase esterifies an acyl-group to the sn-1 position of sn-glycerol 3-phosphate to form 1-acyl-sn-glycerol 3-phosphate (lysophosphatidic acid or LPA). Third, the enzyme 1-acyl-sn-glycerol-3-phosphate acyltransferase converts LPA into phosphatidic acid (PA or 1,2-diacyl-sn-glycerol 3-phosphate) by esterifying an acyl-group to the sn-2 position of the glycerol backbone. PA is then transferred to the inner mitochondrial membrane to continue cardiolipin synthesis. Fourth, magnesium-dependent phosphatidate cytidylyltransferase catalyzes the conversion of PA into CDP-diacylglycerol. Fifth, CDP-diacylglycerol--glycerol-3-phosphate 3-phosphatidyltransferase synthesizes phosphatidylglycerophosphate (PGP). Sixth, phosphatidylglycerophosphatase and protein-tyrosine phosphatase dephosphorylates PGP to form phosphatidylglycerol (PG). Last, cardiolipin synthase catalyzes the synthesis of cardiolipin by transferring a phosphatidyl group from a second CDP-diacylglycerol to PG. It requires a divalent metal cation cofactor.

## Steps
1. NADH + Dihydroxyacetone phosphate + Hydrogen Ion => NAD + Glycerol 3-phosphate; enzyme: Glycerol-3-phosphate dehydrogenase [NAD(+)], cytoplasmic (GPD1)
2. Oleoyl-CoA + Glycerol 3-phosphate => Coenzyme A + LPA(18:1(9Z)/0:0); enzyme: Dihydroxyacetone phosphate acyltransferase (GNPAT)
3. LPA(18:1(9Z)/0:0) + Oleoyl-CoA => Coenzyme A + PA(18:1(9Z)/18:1(9Z)); enzyme: 1-acyl-sn-glycerol-3-phosphate acyltransferase delta (AGPAT4)
4. Transport: PA(18:1(9Z)/18:1(9Z)) [Mitochondrial Outer Membrane] => PA(18:1(9Z)/18:1(9Z)) [Mitochondrial Inner Membrane]
5. Cytidine triphosphate + PA(18:1(9Z)/18:1(9Z)) => CDP-DG(18:1(9Z)/18:1(9Z)) + Pyrophosphate; enzyme: Phosphatidate cytidylyltransferase 2 (CDS2); EC 2.7.7.41
6. CDP-DG(18:1(9Z)/18:1(9Z)) + Glycerol 3-phosphate => Cytidine monophosphate + PGP(18:1(9Z)/18:1(9Z)); enzyme: CDP-diacylglycerol--glycerol-3-phosphate 3-phosphatidyltransferase, mitochondrial (PGS1); EC 2.7.8.5
7. Water + PGP(18:1(9Z)/18:1(9Z)) => PG(18:1(9Z)/18:1(9Z)) + Phosphate; enzyme: Protein tyrosine phosphatase, mitochondrial 1 (PTPMT1)
8. CDP-DG(22:5(4Z,7Z,10Z,13Z,16Z)/18:0) + PG(18:1(9Z)/18:1(9Z)) => Cytidine monophosphate + CL(18:1(9Z)/18:1(9Z)/22:5(4Z,7Z,10Z,13Z,16Z)/18:0); enzyme: CRLS1 protein (CRLS1)

## Linked pathways
Glycolysis via Dihydroxyacetone phosphate

## Proteins
Glycerol-3-phosphate dehydrogenase [NAD(+)], cytoplasmic (GPD1, Q5EA88); Phosphatidate cytidylyltransferase 2 (CDS2, A0JNC1); Dihydroxyacetone phosphate acyltransferase (GNPAT, A4IF87); CDP-diacylglycerol--glycerol-3-phosphate 3-phosphatidyltransferase, mitochondrial (PGS1, Q2KJ28); CRLS1 protein (CRLS1, A5PJS7); Protein tyrosine phosphatase, mitochondrial 1 (PTPMT1, Q2NKZ7); 1-acyl-sn-glycerol-3-phosphate acyltransferase delta (AGPAT4, Q5E9R2)

## Metabolites
CDP-DG(18:1(9Z)/18:1(9Z)); CDP-DG(22:5(4Z,7Z,10Z,13Z,16Z)/18:0); CL(18:1(9Z)/18:1(9Z)/22:5(4Z,7Z,10Z,13Z,16Z)/18:0); Coenzyme A; Cytidine monophosphate; Cytidine triphosphate; Dihydroxyacetone phosphate; Glycerol 3-phosphate; Hydrogen Ion; LPA(18:1(9Z)/0:0); NAD; NADH; Oleoyl-CoA; PA(18:1(9Z)/18:1(9Z)); PG(18:1(9Z)/18:1(9Z)); PGP(18:1(9Z)/18:1(9Z)); Phosphate; Pyrophosphate; Water

## References
PMID 22409430, PMID 16305752, PMID 19393038